Organism: Rattus norvegicus
Category: Metabolic

## Description
A triglyceride (TG, triacylglycerol, TAG, or triacylglyceride) is an ester derived from glycerol and three fatty acids. Triglycerides are the main constituents of body fat in humans and other animals, as well as vegetable fat. They are also present in the blood to enable the bidirectional transference of adipose fat and blood glucose from the liver, and are a major component of human skin oils (Wikipedia). De novo biosynthesis of triglycerides is also known as the phosphatidic acid pathway, and it is mainly associated with the liver and adipose tissue. All membrane-localized enzymes are coloured dark green in the image. First, dihydroxyacetone phosphate (or glycerone phosphate) from glycolysis is used by the cytosolic enzyme glycerol-3-phosphate dehydrogenase [NAD(+)] to synthesize sn-glycerol 3-phosphate. Second, the mitochondrial outer membrane enzyme glycerol-3-phosphate acyltransferase esterifies an acyl-group to the sn-1 position of sn-glycerol 3-phosphate to form 1-acyl-sn-glycerol 3-phosphate (lysophosphatidic acid or LPA). The next three steps are localized to the endoplasmic reticulum membrane. The enzyme 1-acyl-sn-glycerol-3-phosphate acyltransferase converts LPA into phosphatidic acid (1,2-diacyl-sn-glycerol 3-phosphate) by esterifying an acyl-group to the sn-2 position of the glycerol backbone. Next, magnesium-dependent phosphatidate phosphatase catalyzes the conversion of phosphatidic acid into diacylglycerol. Last, the enzyme diacylglycerol O-acyltransferase synthesizes triacylglycerol from diacylglycerol and a fatty acyl-CoA.

## Proteins
Glycerol-3-phosphate dehydrogenase [NAD(+)] (Gpd1l, D3ZAP9); Glycerol-3-phosphate acyltransferase 2, mitochondrial (Gpat2, D3ZI76); 1-acylglycerol-3-phosphate O-acyltransferase 1; Lipin 2; Diacylglycerol O-acyltransferase 1 (Dgat1, Q9ERM3)

## Metabolites
Coenzyme A; DG(18:1(11Z)/18:1(11Z)/0:0); Dihydroxyacetone phosphate; Eicosapentaenoyl-CoA; Glycerol 3-phosphate; Hydrogen Ion; LPA(18:1(11Z)/0:0); NAD; NADH; PA(18:1(11Z)/18:1(11Z)); Phosphate; TG(18:1(11Z)/18:1(11Z)/20:5(5Z,8Z,11Z,14Z,17Z)); Water; cis-Vaccenoyl-CoA

## Reactions
1. NADH + Dihydroxyacetone phosphate + Hydrogen Ion => NAD + Glycerol 3-phosphate; catalyst: Glycerol-3-phosphate dehydrogenase [NAD(+)], cytoplasmic (Gpd1l)
2. Glycerol 3-phosphate + cis-Vaccenoyl-CoA => Coenzyme A + LPA(18:1(11Z)/0:0); catalyst: Glycerol-3-phosphate acyltransferase 2, mitochondrial (Gpat2)
3. Transport: LPA(18:1(11Z)/0:0) [Mitochondrial Outer Membrane] => LPA(18:1(11Z)/0:0) [Endoplasmic Reticulum Membrane]
4. LPA(18:1(11Z)/0:0) + cis-Vaccenoyl-CoA => Coenzyme A + PA(18:1(11Z)/18:1(11Z)); catalyst: 1-acylglycerol-3-phosphate O-acyltransferase 1
5. Water + PA(18:1(11Z)/18:1(11Z)) => Phosphate + DG(18:1(11Z)/18:1(11Z)/0:0); catalyst: Lipin 2
6. Eicosapentaenoyl-CoA + DG(18:1(11Z)/18:1(11Z)/0:0) => Coenzyme A + TG(18:1(11Z)/18:1(11Z)/20:5(5Z,8Z,11Z,14Z,17Z)); catalyst: Diacylglycerol O-acyltransferase (Dgat1)

## Linked pathways
Glycolysis via Dihydroxyacetone phosphate

Pathway: De Novo Triacylglycerol Biosynthesis TG(18:1(11Z)/18:1(11Z)/20:5(5Z,8Z,11Z,14Z,17Z)) (SMP0090131, PW091151)